Xylene degradation in Salmonella enterica subsp enterica serovar Senftenberg str SS209
Subsystem of AGORA2 Salmonella enterica subsp enterica serovar Senftenberg str SS209, a genome-scale metabolic model of Salmonella enterica subsp enterica serovar Senftenberg str SS209, version 2.01. It holds 3 reactions and 3 genes.

1. 2-Methylbenzaldehyde: NADP+ Oxidoreductase
   2-Methylbenzaldehyde + H2O + NADP+ <-> 2-Methylbenzoic acid + 2 H+ + NADPH  (cytosol)
   Genes: WP_000218327.1

2. 2-Hydroxy-6-oxo-7-methylocta-2,4-dienoate acylhydrolase
   2-Hydroxy-6-oxo-7-methylocta-2,4-dienoate + H2O <-> H+ + Isobutyrate, 2-Methylpropanoate + 2-Oxopent-4-enoate  (cytosol)
   Genes: WP_001098915.1 or SS209_RS15555

3. 2-hydroxymuconic semi-aldehyde (m-xylene)
   Acetate + H+ + 2-Oxopent-4-enoate <-> 2-Hydroxy-6-oxo-hept-2,4-dienoate + H2O  (cytosol)
   Genes: SS209_RS15555 or WP_001098915.1